Phosphatidylethanolamine Biosynthesis PE(20:2(11Z,14Z)/20:2(11Z,14Z)) (SMP0082553, PW083571)

Organism: Bos taurus
Category: Metabolite Pathway / Metabolic
Propagated by homology from SMP0015475

Steps
1. L-Serine + PC(20:2(11Z,14Z)/20:2(11Z,14Z)) => PS(20:2(11Z,14Z)/20:2(11Z,14Z)) + Choline; catalysed by Phosphatidylserine synthase 1 (PTDSS1); EC 2.7.8.-
2. Transport: PS(20:2(11Z,14Z)/20:2(11Z,14Z)) [Endoplasmic Reticulum Membrane] => PS(20:2(11Z,14Z)/20:2(11Z,14Z)) [Mitochondrial Inner Membrane]
3. PS(20:2(11Z,14Z)/20:2(11Z,14Z)) => PE(20:2(11Z,14Z)/20:2(11Z,14Z)) + Carbon dioxide; catalysed by Phosphatidylserine decarboxylase proenzyme, mitochondrial (PISD)
4. Transport: PE(20:2(11Z,14Z)/20:2(11Z,14Z)) [Endoplasmic Reticulum Membrane] => PE(20:2(11Z,14Z)/20:2(11Z,14Z)) [Mitochondrial Inner Membrane]
5. Ethanolamine + Adenosine triphosphate => Adenosine diphosphate + Hydrogen Ion + O-Phosphoethanolamine; catalysed by Choline kinase alpha (CHKA); EC 2.7.1.82
6. Cytidine triphosphate + O-Phosphoethanolamine => CDP-Ethanolamine + Pyrophosphate; catalysed by Ethanolamine-phosphate cytidylyltransferase (PCYT2); EC 2.7.7.14
7. CDP-Ethanolamine + DG(20:2(11Z,14Z)/20:2(11Z,14Z)/0:0) => Cytidine monophosphate + PE(20:2(11Z,14Z)/20:2(11Z,14Z)); catalysed by Ethanolaminephosphotransferase 1 (SELENOI)

Linked pathways
Phosphatidylcholine Biosynthesis via PC(20:2(11Z,14Z)/20:2(11Z,14Z))

Proteins
Phosphatidylserine decarboxylase proenzyme, mitochondrial (PISD, Q58DH2); Ethanolamine-phosphate cytidylyltransferase (PCYT2, Q5EA75); Choline kinase alpha (CHKA, F1MI39); Phosphatidylserine synthase 1 (PTDSS1, Q2KHY9); Ethanolaminephosphotransferase 1 (SELENOI, Q17QM4)

Metabolites
Adenosine diphosphate; Adenosine triphosphate; CDP-Ethanolamine; Carbon dioxide; Choline; Cytidine monophosphate; Cytidine triphosphate; DG(20:2(11Z,14Z)/20:2(11Z,14Z)/0:0); Ethanolamine; Hydrogen Ion; L-Serine; O-Phosphoethanolamine; PC(20:2(11Z,14Z)/20:2(11Z,14Z)); PE(20:2(11Z,14Z)/20:2(11Z,14Z)); PS(20:2(11Z,14Z)/20:2(11Z,14Z)); Pyrophosphate

Description
Phosphatidylethanolamines (PE) are a class of phospholipids that incorporate a phosphoric acid headgroup into a diacylglycerol backbone. They are the second most abundant phospholipid in eukaryotic cell membranes, and contrary to phosphatidylcholine, it is concentrated with phosphatidylserine in the cell membrane's inner leaflet. In the visualization, all enzymes that are dark green in colour are membrane-localized. The first pathway synthesizes phosphatidylethanolamine from ethanolamine via the Kennedy pathway. First, the cytosol-localized enzyme choline/ethanolamine kinase catalyzes the conversion of choline into phosphocholine. Second, choline-phosphate cytidylyltransferase, localized to the endoplasmic reticulum membrane, catalyzes the conversion of phosphocholine to CDP-choline. Last, choline/ethanolaminephosphotransferase catalyzes phosphatidylcholine biosynthesis from CDP-choline. It requires either magnesium or manganese ions as cofactors. Phosphatidylethanolamine is also synthesized from phosphatidylserine at the mitochondrial inner membrane by phosphatidylserine decarboxylase. Phosphatidylserine, itself, is synthesized using a base-exchange reaction with phosphatidylcholine. This reaction is catalyzed by phosphatidylserine synthase which is located in the endoplasmic reticulum membrane.

References
PMID 19393038, PMID 16305752, PMID 6859873